FNEB7-bin-1 (celawson87/reverseEcology): Citrate cycle (TCA cycle)
Organism: an organism or community that the file does not name
10 reactions and 8 genes.
The model file names no subsystems; reactions are grouped by the subsystem or pathway that their identifiers have in BiGG, VMH, KEGG or MetaCyc, so a group may be only a fragment of its pathway.

- NAD + L-Malate <-> NADH + Oxaloacetate + H+ in the cytosol. (S)-malate:NAD+ oxidoreductase (EC 1.1.1.299, 1.1.1.37), encoded by FNEB7-bin-1_CDS_2230 or FNEB7-bin-1_CDS_2230.
- H2O + Acetyl-CoA + Oxaloacetate -> CoA + H+ + Citrate in the cytosol. acetyl CoA oxaloacetate C acetyltransferase thioester hydrolysing (EC 2.3.3.1, 2.3.3.16, 2.3.3.3), encoded by FNEB7-bin-1_CDS_2378.
- Citrate <-> H2O + cis-Aconitate in the cytosol. citrate hydro lyase cis aconitate forming (EC 4.2.1.3, 4.2.1.4), encoded by FNEB7-bin-1_CDS_1798.
- Isocitrate <-> H2O + cis-Aconitate in the cytosol. isocitrate hydro lyase cis aconitate forming (EC 4.2.1.3), encoded by FNEB7-bin-1_CDS_1798.
- ATP + CoA + Succinate <-> ADP + Phosphate + Succinyl-CoA in the cytosol. Succinate:CoA ligase (ADP-forming) (EC 6.2.1.5), encoded by FNEB7-bin-1_CDS_2225 and FNEB7-bin-1_CDS_2224.
- L-Malate <-> H2O + Fumarate in the cytosol. S malate hydro lyase fumarate forming (EC 4.2.1.2), encoded by FNEB7-bin-1_CDS_2726.
- NADP + Isocitrate <-> NADPH + H+ + Oxalosuccinate in the cytosol. Isocitrate:NADP+ oxidoreductase (decarboxylating) (EC 1.1.1.42), encoded by FNEB7-bin-1_CDS_2231.
- H+ + Oxalosuccinate -> CO2 + 2-Oxoglutarate in the cytosol. oxalosuccinate carboxy lyase 2 oxoglutarate forming (EC 1.1.1.42, 4.1.1.-), encoded by FNEB7-bin-1_CDS_2231.
- 2-Oxoglutarate + TPP + H+ -> CO2 + 3-Carboxy-1-hydroxypropyl-ThPP in the cytosol. 2-Oxoglutarate:Thiamin diphosphate 2-oxidoreductase(decarboxylating (EC 1.2.4.2), encoded by FNEB7-bin-1_CDS_2688.
- Lipoamide + 3-Carboxy-1-hydroxypropyl-ThPP <-> TPP + S-Succinyldihydrolipoamide in the cytosol. 3-Carboxy-1-hydroxypropyl-ThPP:lipoamde (EC 1.2.4.2), encoded by FNEB7-bin-1_CDS_2688.